PEP-dependent transporter in an organism or community that the file does not name
Subsystem of SRR9219862.asm1 (Gibbons-Lab/2021_microbiome_course_data), a genome-scale metabolic model of an organism or community that the file does not name. It holds 5 reactions and 15 genes.
The model file names no subsystems; reactions are grouped by the subsystem or pathway that their identifiers have in BiGG, VMH, KEGG or MetaCyc, so a group may be only a fragment of its pathway.

- Cellobiose [extracellular space] + 2 H+ [cytosol] + Phosphoenolpyruvate [cytosol] → Cellobiose 6 phosphate C12H21O14P [cytosol] + Pyruvate [cytosol]. CELLBpts_2, encoded by k141_625_45 or (k141_625_44 and k141_625_45) or (k141_625_45 and k141_902_178 and k141_902_180) or (k141_625_46 and k141_902_178 and k141_902_179).
- Diacetylchitobiose [extracellular space] + Phosphoenolpyruvate [cytosol] → Diacetylchitobiose-6-phosphate [cytosol] + Pyruvate [cytosol]. DACHpts, encoded by k141_625_44 and k141_902_179 and k141_902_180.
- Alpha D-glucose [extracellular space] + Phosphoenolpyruvate [cytosol] → Alpha-D-glucose 6 phosphate [cytosol] + Pyruvate [cytosol]. GLCADpts, encoded by k141_1080_158 or k141_806_1 or k141_89_66 or (k141_1080_158 and k141_285_10).
- Phosphoenolpyruvate [cytosol] + D-Sorbitol [extracellular space] → Pyruvate [cytosol] + D-Sorbitol 6-phosphate [cytosol]. D-sorbitol transport via PEP:Pyr PTS, encoded by k141_1080_157 or (k141_1212_84 and k141_1212_85) or (k141_1212_84 and k141_1212_85 and k141_1212_86).
- Phosphoenolpyruvate [cytosol] + Tagatose [extracellular space] → Pyruvate [cytosol] + D-Tagatose 6-phosphate [cytosol]. TGTpts, encoded by k141_84_67.

Genes: k141_625_45, k141_625_44, k141_902_178, k141_902_180, k141_625_46, k141_902_179, k141_1080_158, k141_806_1, k141_89_66, k141_285_10, k141_1080_157, k141_1212_84, k141_1212_85, k141_1212_86, k141_84_67